One subsystem of AGORA2 Helicobacter pylori SJM180, a genome-scale metabolic model of Helicobacter pylori SJM180, version 2.01: 99 reactions and 6 genes.
Reactions are grouped by the subsystem they have in other AGORA2 strains.

1. 2-methylpropionyl-ACPmalonyl-[acyl-carrier-protein] C-acyltransferase (decarboxylating), EC 2.3.1.41
   2-methylpropionyl-ACP,isobutyryl-ACP + H+ + Malonyl-[acyl-carrier protein] → 4-methyl-3-oxo-pentanoyl-ACP + acyl carrier protein + CO2  (cytoplasm)
   Genes: HPSJM_RS01040 and HPSJM_RS02715

2. 4-methyl-3-oxo-pentanoyl-ACPNADP+ oxidoreductase, EC 1.1.1.100
   4-methyl-3-oxo-pentanoyl-ACP + H+ + NADPH ⇌ 4-methyl-3-hydroxy-pentanoyl-ACP + NADP+  (cytoplasm)
   Genes: HPSJM_RS02180 or HPSJM_RS02725

3. 3-methylbutanoyl-ACPmalonyl-[acyl-carrier-protein] C-acyltransferase (decarboxylating), EC 2.3.1.41
   3-methylbutanoyl-ACP,isovaleryl-ACP + H+ + Malonyl-[acyl-carrier protein] → 5-methyl-3-oxo-hexanoyl-ACP + acyl carrier protein + CO2  (cytoplasm)
   Genes: HPSJM_RS01040 and HPSJM_RS02715

4. 5-methyl-3-oxo-hexanoyl-ACPNADP+ oxidoreductase, EC 1.1.1.100
   5-methyl-3-oxo-hexanoyl-ACP + H+ + NADPH ⇌ 5-methyl-3-hydroxy-hexanoyl-ACP + NADP+  (cytoplasm)
   Genes: HPSJM_RS02180 or HPSJM_RS02725

5. 5-methyl-3-hydroxy-hexanoyl-ACP hydro-lyase, EC 4.2.1.59
   5-methyl-3-hydroxy-hexanoyl-ACP → 5-methyl-trans-hex-2-enoyl-ACP + H2O  (cytoplasm)

6. 5-methyl-trans-hex-2-enoyl-ACPNAD+ oxidoreductase (A-specific), EC 1.3.1.9
   5-methyl-trans-hex-2-enoyl-ACP + H+ + NADH → 5-methyl-hexanoyl-ACP + NAD+  (cytoplasm)
   Genes: HPSJM_RS01005

7. 5-methyl-hexanoyl-ACPmalonyl-[acyl-carrier-protein] C-acyltransferase (decarboxylating), EC 2.3.1.41
   5-methyl-hexanoyl-ACP + H+ + Malonyl-[acyl-carrier protein] → 7-methyl-3-oxo-octanoyl-ACP + acyl carrier protein + CO2  (cytoplasm)
   Genes: HPSJM_RS02715 and HPSJM_RS01040

8. 7-methyl-3-oxo-octanoyl-ACPNADP+ oxidoreductase, EC 1.1.1.100
   7-methyl-3-oxo-octanoyl-ACP + H+ + NADPH ⇌ 7-methyl-3-hydroxy-octanoyl-ACP + NADP+  (cytoplasm)
   Genes: HPSJM_RS02725 or HPSJM_RS02180

9. 7-methyl-3-hydroxy-octanoyl-ACP hydro-lyase, EC 4.2.1.59
   7-methyl-3-hydroxy-octanoyl-ACP → 7-methyl-trans-oct-2-enoyl-ACP + H2O  (cytoplasm)

10. 7-methyl-trans-oct-2-enoyl-ACPNAD+ oxidoreductase (A-specific), EC 1.3.1.9
   7-methyl-trans-oct-2-enoyl-ACP + H+ + NADH → 7-methyl-octanoyl-ACP + NAD+  (cytoplasm)
   Genes: HPSJM_RS01005

11. 7-methyl-octanoyl-ACPmalonyl-[acyl-carrier-protein] C-acyltransferase (decarboxylating), EC 2.3.1.41
   7-methyl-octanoyl-ACP + H+ + Malonyl-[acyl-carrier protein] → 9-methyl-3-oxo-decanoyl-ACP + acyl carrier protein + CO2  (cytoplasm)
   Genes: HPSJM_RS02715 and HPSJM_RS01040

12. 9-methyl-3-oxo-decanoyl-ACPNADP+ oxidoreductase, EC 1.1.1.100
   9-methyl-3-oxo-decanoyl-ACP + H+ + NADPH ⇌ 9-methyl-3-hydroxy-decanoyl-ACP + NADP+  (cytoplasm)
   Genes: HPSJM_RS02180 or HPSJM_RS02725

13. 9-methyl-3-hydroxy-decanoyl-ACP hydro-lyase, EC 4.2.1.59
   9-methyl-3-hydroxy-decanoyl-ACP → 9-methyl-trans-dec-2-enoyl-ACP + H2O  (cytoplasm)

14. 9-methyl-trans-dec-2-enoyl-ACPNAD+ oxidoreductase (A-specific), EC 1.3.1.9
   9-methyl-trans-dec-2-enoyl-ACP + H+ + NADH → 9-methyl-decanoyl-ACP + NAD+  (cytoplasm)
   Genes: HPSJM_RS01005

15. 9-methyl-decanoyl-ACPmalonyl-[acyl-carrier-protein] C-acyltransferase (decarboxylating), EC 2.3.1.41
   9-methyl-decanoyl-ACP + H+ + Malonyl-[acyl-carrier protein] → 11-methyl-3-oxo-dodecanoyl-ACP + acyl carrier protein + CO2  (cytoplasm)
   Genes: HPSJM_RS01040 and HPSJM_RS02715

16. 11-methyl-3-oxo-dodecanoyl-ACPNADP+ oxidoreductase, EC 1.1.1.100
   11-methyl-3-oxo-dodecanoyl-ACP + H+ + NADPH ⇌ 11-methyl-3-hydroxy-dodecanoyl-ACP + NADP+  (cytoplasm)
   Genes: HPSJM_RS02725 or HPSJM_RS02180

17. 11-methyl-3-hydroxy-dodecanoyl-ACP hydro-lyase, EC 4.2.1.59
   11-methyl-3-hydroxy-dodecanoyl-ACP → 11-methyl-trans-dodec-2-enoyl-ACP + H2O  (cytoplasm)

18. 11-methyl-trans-dodec-2-enoyl-ACPNAD+ oxidoreductase (A-specific), EC 1.3.1.9
   11-methyl-trans-dodec-2-enoyl-ACP + H+ + NADH → 11-methyl-dodecanoyl-ACP + NAD+  (cytoplasm)
   Genes: HPSJM_RS01005

19. 11-methyl-dodecanoyl-ACPmalonyl-[acyl-carrier-protein] C-acyltransferase (decarboxylating), EC 2.3.1.41
   11-methyl-dodecanoyl-ACP + H+ + Malonyl-[acyl-carrier protein] → 13-methyl-3-oxo-tetra-decanoyl-ACP + acyl carrier protein + CO2  (cytoplasm)
   Genes: HPSJM_RS01040 and HPSJM_RS02715

20. 13-methyl-3-oxo-tetra-decanoyl-ACPNADP+ oxidoreductase, EC 1.1.1.100
   13-methyl-3-oxo-tetra-decanoyl-ACP + H+ + NADPH ⇌ 13-methyl-3-hydroxy-tetra-decanoyl-ACP + NADP+  (cytoplasm)
   Genes: HPSJM_RS02725 or HPSJM_RS02180

21. 13-methyl-3-hydroxy-tetra-decanoyl-ACP hydro-lyase, EC 4.2.1.59
   13-methyl-3-hydroxy-tetra-decanoyl-ACP → 13-methyl-trans-tetra-dec-2-enoyl-ACP + H2O  (cytoplasm)

22. 13-methyl-trans-tetra-dec-2-enoyl-ACPNAD+ oxidoreductase (A-specific), EC 1.3.1.9
   13-methyl-trans-tetra-dec-2-enoyl-ACP + H+ + NADH → 13-methyl-tetra-decanoyl-ACP + NAD+  (cytoplasm)
   Genes: HPSJM_RS01005

23. 13-methyl-tetra-decanoyl-ACPmalonyl-[acyl-carrier-protein] C-acyltransferase (decarboxylating), EC 2.3.1.41
   13-methyl-tetra-decanoyl-ACP + H+ + Malonyl-[acyl-carrier protein] → 15-methyl-3-oxo-hexa-decanoyl-ACP + acyl carrier protein + CO2  (cytoplasm)
   Genes: HPSJM_RS01040 and HPSJM_RS02715

24. 15-methyl-3-oxo-hexa-decanoyl-ACPNADP+ oxidoreductase, EC 1.1.1.100
   15-methyl-3-oxo-hexa-decanoyl-ACP + H+ + NADPH ⇌ 15-methyl-3-hydroxy-hexa-decanoyl-ACP + NADP+  (cytoplasm)
   Genes: HPSJM_RS02180 or HPSJM_RS02725

25. 15-methyl-3-hydroxy-hexa-decanoyl-ACP hydro-lyase, EC 4.2.1.59
   15-methyl-3-hydroxy-hexa-decanoyl-ACP → 15-methyl-trans-hexa-dec-2-enoyl-ACP + H2O  (cytoplasm)

26. 15-methyl-trans-hexa-dec-2-enoyl-ACPNAD+ oxidoreductase (A-specific), EC 1.3.1.9
   15-methyl-trans-hexa-dec-2-enoyl-ACP + H+ + NADH → 15-methyl-hexa-decanoyl-ACP + NAD+  (cytoplasm)
   Genes: HPSJM_RS01005

27. 4-methyl-3-oxo-hexanoyl-ACPmalonyl-[acyl-carrier-protein] C-acyltransferase (decarboxylating), EC 2.3.1.41
   2-methylbutanoyl-ACP,2-methylbutyryl-ACP + H+ + Malonyl-[acyl-carrier protein] → 4-methyl-3-oxo-hexanoyl-ACP + acyl carrier protein + CO2  (cytoplasm)
   Genes: HPSJM_RS01040 and HPSJM_RS02715

28. 4-methyl-3-oxo-hexanoyl-ACPNADP+ oxidoreductase, EC 1.1.1.100
   4-methyl-3-oxo-hexanoyl-ACP + H+ + NADPH ⇌ 4-methyl-3-hydroxy-hexanoyl-ACP + NADP+  (cytoplasm)
   Genes: HPSJM_RS02180 or HPSJM_RS02725

29. 4-methyl-3-hydroxy-hexanoyl-ACP hydro-lyase, EC 4.2.1.59
   4-methyl-3-hydroxy-hexanoyl-ACP → 4-methyl-trans-hex-2-enoyl-ACP + H2O  (cytoplasm)

30. 4-methyl-trans-hex-2-enoyl-ACPNAD+ oxidoreductase (A-specific), EC 1.3.1.9
   4-methyl-trans-hex-2-enoyl-ACP + H+ + NADH → 4-methyl-hexanoyl-ACP + NAD+  (cytoplasm)
   Genes: HPSJM_RS01005

31. 4-methyl-hexanoyl-ACPmalonyl-[acyl-carrier-protein] C-acyltransferase (decarboxylating), EC 2.3.1.41
   4-methyl-hexanoyl-ACP + H+ + Malonyl-[acyl-carrier protein] → 6-methyl-3-oxo-octanoyl-ACP + acyl carrier protein + CO2  (cytoplasm)
   Genes: HPSJM_RS02715 and HPSJM_RS01040

32. 6-methyl-3-oxo-octanoyl-ACPNADP+ oxidoreductase, EC 1.1.1.100
   6-methyl-3-oxo-octanoyl-ACP + H+ + NADPH ⇌ 6-methyl-3-hydroxy-octanoyl-ACP + NADP+  (cytoplasm)
   Genes: HPSJM_RS02180 or HPSJM_RS02725

33. 6-methyl-3-hydroxy-octanoyl-ACP hydro-lyase, EC 4.2.1.59
   6-methyl-3-hydroxy-octanoyl-ACP → 6-methyl-trans-oct-2-enoyl-ACP + H2O  (cytoplasm)

34. 6-methyl-trans-oct-2-enoyl-ACPNAD+ oxidoreductase (A-specific), EC 1.3.1.9
   6-methyl-trans-oct-2-enoyl-ACP + H+ + NADH → 6-methyl-octanoyl-ACP + NAD+  (cytoplasm)
   Genes: HPSJM_RS01005

35. 6-methyl-octanoyl-ACPmalonyl-[acyl-carrier-protein] C-acyltransferase (decarboxylating), EC 2.3.1.41
   6-methyl-octanoyl-ACP + H+ + Malonyl-[acyl-carrier protein] → 8-methyl-3-oxo-decanoyl-ACP + acyl carrier protein + CO2  (cytoplasm)
   Genes: HPSJM_RS01040 and HPSJM_RS02715

36. 8-methyl-3-oxo-decanoyl-ACPNADP+ oxidoreductase, EC 1.1.1.100
   8-methyl-3-oxo-decanoyl-ACP + H+ + NADPH ⇌ 8-methyl-3-hydroxy-decanoyl-ACP + NADP+  (cytoplasm)
   Genes: HPSJM_RS02180 or HPSJM_RS02725

37. 8-methyl-3-hydroxy-decanoyl-ACP hydro-lyase, EC 4.2.1.59
   8-methyl-3-hydroxy-decanoyl-ACP → 8-methyl-trans-dec-2-enoyl-ACP + H2O  (cytoplasm)

38. 8-methyl-trans-dec-2-enoyl-ACPNAD+ oxidoreductase (A-specific), EC 1.3.1.9
   8-methyl-trans-dec-2-enoyl-ACP + H+ + NADH → 8-methyl-decanoyl-ACP + NAD+  (cytoplasm)
   Genes: HPSJM_RS01005

39. 8-methyl-decanoyl-ACPmalonyl-[acyl-carrier-protein] C-acyltransferase (decarboxylating), EC 2.3.1.41
   8-methyl-decanoyl-ACP + H+ + Malonyl-[acyl-carrier protein] → 10-methyl-3-oxo-dodecanoyl-ACP + acyl carrier protein + CO2  (cytoplasm)
   Genes: HPSJM_RS01040 and HPSJM_RS02715

40. 10-methyl-3-oxo-dodecanoyl-ACPNADP+ oxidoreductase, EC 1.1.1.100
   10-methyl-3-oxo-dodecanoyl-ACP + H+ + NADPH ⇌ 10-methyl-3-hydroxy-dodecanoyl-ACP + NADP+  (cytoplasm)
   Genes: HPSJM_RS02180 or HPSJM_RS02725

41. 10-methyl-3-hydroxy-dodecanoyl-ACP hydro-lyase, EC 4.2.1.59
   10-methyl-3-hydroxy-dodecanoyl-ACP → 10-methyl-trans-dodec-2-enoyl-ACP + H2O  (cytoplasm)

42. 10-methyl-trans-dodec-2-enoyl-ACPNAD+ oxidoreductase (A-specific), EC 1.3.1.9
   10-methyl-trans-dodec-2-enoyl-ACP + H+ + NADH → 10-methyl-dodecanoyl-ACP + NAD+  (cytoplasm)
   Genes: HPSJM_RS01005

43. 10-methyl-dodecanoyl-ACPmalonyl-[acyl-carrier-protein] C-acyltransferase (decarboxylating), EC 2.3.1.41
   10-methyl-dodecanoyl-ACP + H+ + Malonyl-[acyl-carrier protein] → 12-methyl-3-oxo-tetra-decanoyl-ACP + acyl carrier protein + CO2  (cytoplasm)
   Genes: HPSJM_RS01040 and HPSJM_RS02715

44. 12-methyl-3-oxo-tetra-decanoyl-ACPNADP+ oxidoreductase, EC 1.1.1.100
   12-methyl-3-oxo-tetra-decanoyl-ACP + H+ + NADPH ⇌ 12-methyl-3-hydroxy-tetra-decanoyl-ACP + NADP+  (cytoplasm)
   Genes: HPSJM_RS02725 or HPSJM_RS02180

45. 12-methyl-3-hydroxy-tetra-decanoyl-ACP hydro-lyase, EC 4.2.1.59
   12-methyl-3-hydroxy-tetra-decanoyl-ACP → 12-methyl-trans-tetra-dec-2-enoyl-ACP + H2O  (cytoplasm)

46. 12-methyl-trans-tetra-dec-2-enoyl-ACPNAD+ oxidoreductase (A-specific), EC 1.3.1.9
   12-methyl-trans-tetra-dec-2-enoyl-ACP + H+ + NADH → 12-methyl-tetra-decanoyl-ACP + NAD+  (cytoplasm)
   Genes: HPSJM_RS01005

47. 12-methyl-tetra-decanoyl-ACPmalonyl-[acyl-carrier-protein] C-acyltransferase (decarboxylating), EC 2.3.1.41
   12-methyl-tetra-decanoyl-ACP + H+ + Malonyl-[acyl-carrier protein] → 14-methyl-3-oxo-hexa-decanoyl-ACP + acyl carrier protein + CO2  (cytoplasm)
   Genes: HPSJM_RS02715 and HPSJM_RS01040

48. 14-methyl-3-oxo-hexa-decanoyl-ACPNADP+ oxidoreductase, EC 1.1.1.100
   14-methyl-3-oxo-hexa-decanoyl-ACP + H+ + NADPH ⇌ 14-methyl-3-hydroxy-hexa-decanoyl-ACP + NADP+  (cytoplasm)
   Genes: HPSJM_RS02180 or HPSJM_RS02725

49. 14-methyl-3-hydroxy-hexa-decanoyl-ACP hydro-lyase, EC 4.2.1.59
   14-methyl-3-hydroxy-hexa-decanoyl-ACP → 14-methyl-trans-hexa-dec-2-enoyl-ACP + H2O  (cytoplasm)

50. 14-methyl-trans-hexa-dec-2-enoyl-ACPNAD+ oxidoreductase (A-specific), EC 1.3.1.9
   14-methyl-trans-hexa-dec-2-enoyl-ACP + H+ + NADH → 14-methyl-hexa-decanoyl-ACP + NAD+  (cytoplasm)
   Genes: HPSJM_RS01005

51. 10-methyl-trans-undec-2-enoyl-ACPNAD+ oxidoreductase (A-specific), EC 1.3.1.9
   10-methyl-trans-undec-2-enoyl-ACP + H+ + NADH → 10-methyl-undecanoyl-ACP + NAD+  (cytoplasm)
   Genes: HPSJM_RS01005

52. 10-methyl-undecanoyl-ACPmalonyl-[acyl-carrier-protein] C-acyltransferase (decarboxylating), EC 2.3.1.41
   10-methyl-undecanoyl-ACP + H+ + Malonyl-[acyl-carrier protein] → 12-methyl-3-oxo-tridecanoyl-ACP + acyl carrier protein + CO2  (cytoplasm)
   Genes: HPSJM_RS01040 and HPSJM_RS02715

53. 12-methyl-3-oxo-tridecanoyl-ACPNADP+ oxidoreductase, EC 1.1.1.100
   12-methyl-3-oxo-tridecanoyl-ACP + H+ + NADPH ⇌ 12-methyl-3-hydroxy-tridecanoyl-ACP + NADP+  (cytoplasm)
   Genes: HPSJM_RS02725 or HPSJM_RS02180

54. 12-methyl-trans-tridec-2-enoyl-ACPNAD+ oxidoreductase (A-specific), EC 1.3.1.9
   12-methyl-trans-tridec-2-enoyl-ACP + H+ + NADH → 12-methyl-tridecanoyl-ACP + NAD+  (cytoplasm)
   Genes: HPSJM_RS01005

55. 12-methyl-tridecanoyl-ACPmalonyl-[acyl-carrier-protein] C-acyltransferase (decarboxylating), EC 2.3.1.41
   12-methyl-tridecanoyl-ACP + H+ + Malonyl-[acyl-carrier protein] → 14-methyl-3-oxo-pentadecanoyl-ACP + acyl carrier protein + CO2  (cytoplasm)
   Genes: HPSJM_RS01040 and HPSJM_RS02715

56. 14-methyl-3-oxo-pentadecanoyl-ACPNADP+ oxidoreductase, EC 1.1.1.100
   14-methyl-3-oxo-pentadecanoyl-ACP + H+ + NADPH ⇌ 14-methyl-3-hydroxy-pentadecanoyl-ACP + NADP+  (cytoplasm)
   Genes: HPSJM_RS02725 or HPSJM_RS02180

57. 14-methyl-trans-pentadec-2-enoyl-ACPNAD+ oxidoreductase (A-specific), EC 1.3.1.9
   14-methyl-trans-pentadec-2-enoyl-ACP + H+ + NADH → 14-methyl-pentadecanoyl-ACP + NAD+  (cytoplasm)
   Genes: HPSJM_RS01005

58. enoyl-[acyl-carrier-protein] reductase (NADH) (n-C16:0), EC 1.3.1.9
   H+ + NADH + trans-Hexadec-2-enoyl-[acyl-carrier protein] → NAD+ + Palmitoyl-ACP (n-C16:0ACP)  (cytoplasm)
   Genes: HPSJM_RS01005

59. 3-oxoacyl-[acyl-carrier-protein] synthase (n-C18:0), EC 2.3.1.41
   H+ + Malonyl-[acyl-carrier protein] + Palmitoyl-ACP (n-C16:0ACP) → 3-Oxooctadecanoyl-[acyl-carrier protein] + acyl carrier protein + CO2  (cytoplasm)
   Genes: HPSJM_RS01040 and HPSJM_RS02715

60. 3-oxoacyl-[acyl-carrier-protein] reductase (n-C18:0), EC 1.1.1.100
   3-Oxooctadecanoyl-[acyl-carrier protein] + H+ + NADPH ⇌ (R)-3-Hydroxyoctadecanoyl-[acyl-carrier protein] + NADP+  (cytoplasm)
   Genes: HPSJM_RS02180 or HPSJM_RS02725

61. enoyl-[acyl-carrier-protein] reductase (NADH) (n-C18:0), EC 1.3.1.9
   H+ + NADH + trans-octadec-2-enoyl-[acyl-carrier protein] → NAD+ + Octadecanoyl-ACP (n-C18:0ACP)  (cytoplasm)
   Genes: HPSJM_RS01005

62. 4-methyl-trans-pent-2-enoyl-ACPNAD+ oxidoreductase (A-specific), EC 1.3.1.9
   4-methyl-trans-pent-2-enoyl-ACP + H+ + NADH → 4-methyl-pentanoyl-ACP + NAD+  (cytoplasm)
   Genes: HPSJM_RS01005

63. 4-methyl-pentanoyl-ACPmalonyl-[acyl-carrier-protein] C-acyltransferase (decarboxylating), EC 2.3.1.41
   4-methyl-pentanoyl-ACP + H+ + Malonyl-[acyl-carrier protein] → 6-methyl-3-oxo-heptanoyl-ACP + acyl carrier protein + CO2  (cytoplasm)
   Genes: HPSJM_RS01040 and HPSJM_RS02715

64. 6-methyl-3-oxo-heptanoyl-ACPNADP+ oxidoreductase, EC 1.1.1.100
   6-methyl-3-oxo-heptanoyl-ACP + H+ + NADPH ⇌ 6-methyl-3-hydroxy-heptanoyl-ACP + NADP+  (cytoplasm)
   Genes: HPSJM_RS02725 or HPSJM_RS02180

65. 6-methyl-trans-hept-2-enoyl-ACPNAD+ oxidoreductase (A-specific), EC 1.3.1.9
   6-methyl-trans-hept-2-enoyl-ACP + H+ + NADH → 6-methyl-heptanoyl-ACP + NAD+  (cytoplasm)
   Genes: HPSJM_RS01005

66. 6-methyl-heptanoyl-ACPmalonyl-[acyl-carrier-protein] C-acyltransferase (decarboxylating), EC 2.3.1.41
   6-methyl-heptanoyl-ACP + H+ + Malonyl-[acyl-carrier protein] → 8-methyl-3-oxo-nonanoyl-ACP + acyl carrier protein + CO2  (cytoplasm)
   Genes: HPSJM_RS01040 and HPSJM_RS02715

67. 8-methyl-3-oxo-nonanoyl-ACPNADP+ oxidoreductase, EC 1.1.1.100
   8-methyl-3-oxo-nonanoyl-ACP + H+ + NADPH ⇌ 8-methyl-3-hydroxy-nonanoyl-ACP + NADP+  (cytoplasm)
   Genes: HPSJM_RS02725 or HPSJM_RS02180

68. 8-methyl-trans-non-2-enoyl-ACPNAD+ oxidoreductase (A-specific), EC 1.3.1.9
   8-methyl-trans-non-2-enoyl-ACP + H+ + NADH → 8-methyl-nonanoyl-ACP + NAD+  (cytoplasm)
   Genes: HPSJM_RS01005

69. 8-methyl-nonanoyl-ACPmalonyl-[acyl-carrier-protein] C-acyltransferase (decarboxylating), EC 2.3.1.41
   8-methyl-nonanoyl-ACP + H+ + Malonyl-[acyl-carrier protein] → 10-methyl-3-oxo-undecanoyl-ACP + acyl carrier protein + CO2  (cytoplasm)
   Genes: HPSJM_RS02715 and HPSJM_RS01040

70. 10-methyl-3-oxo-undecanoyl-ACPNADP+ oxidoreductase, EC 1.1.1.100
   10-methyl-3-oxo-undecanoyl-ACP + H+ + NADPH ⇌ 10-methyl-3-hydroxy-undecanoyl-ACP + NADP+  (cytoplasm)
   Genes: HPSJM_RS02180 or HPSJM_RS02725

71. Fatty-Acid- Coenzyme A Ligase (Tetradecanoate), EC 6.2.1.3
   ATP + CoA + tetradecanoate (n-C14:0) → AMP + Diphosphate + Tetradecanoyl-CoA (n-C14:0CoA)  (cytoplasm)

72. beta-ketoacyl-ACP synthase, EC 2.3.1.41
   Acetyl-ACP + H+ + Malonyl-[acyl-carrier protein] → acyl carrier protein + Acetoacetyl-ACP + CO2  (cytoplasm)
   Genes: HPSJM_RS01040 and HPSJM_RS02715

73. 3-oxoacyl-[acyl-carrier-protein] reductase (n-C4:0), EC 1.1.1.100
   Acetoacetyl-ACP + H+ + NADPH ⇌ (3R)-3-Hydroxyacyl-[acyl-carrier protein] + NADP+  (cytoplasm)
   Genes: HPSJM_RS02725 or HPSJM_RS02180 or WP_001160878.1

74. 3-hydroxyacyl-[acyl-carrier-protein] dehydratase (n-C4:0), EC 4.2.1.59
   (3R)-3-Hydroxyacyl-[acyl-carrier protein] → But-2-enoyl-[acyl-carrier protein] + H2O  (cytoplasm)

75. enoyl-[acyl-carrier-protein] reductase (NADH) (n-C4:0), EC 1.3.1.9
   But-2-enoyl-[acyl-carrier protein] + H+ + NADH → Butyryl-ACP (n-C4:0ACP) + NAD+  (cytoplasm)
   Genes: HPSJM_RS01005

76. 3-oxoacyl-[acyl-carrier-protein] synthase (n-C6:0), EC 2.3.1.41
   Butyryl-ACP (n-C4:0ACP) + H+ + Malonyl-[acyl-carrier protein] → 3-Oxohexanoyl-[acyl-carrier protein] + acyl carrier protein + CO2  (cytoplasm)
   Genes: HPSJM_RS01040 and HPSJM_RS02715

77. 3-oxoacyl-[acyl-carrier-protein] reductase (n-C6:0), EC 1.1.1.100
   3-Oxohexanoyl-[acyl-carrier protein] + H+ + NADPH ⇌ (R)-3-Hydroxyhexanoyl-[acyl-carrier protein] + NADP+  (cytoplasm)
   Genes: HPSJM_RS02180 or HPSJM_RS02725 or WP_001160878.1

78. 3-hydroxyacyl-[acyl-carrier-protein] dehydratase (n-C6:0), EC 4.2.1.59
   (R)-3-Hydroxyhexanoyl-[acyl-carrier protein] → H2O + trans-Hex-2-enoyl-[acyl-carrier protein]  (cytoplasm)

79. enoyl-[acyl-carrier-protein] reductase (NADH) (n-C6:0), EC 1.3.1.9
   H+ + NADH + trans-Hex-2-enoyl-[acyl-carrier protein] → Hexanoyl-ACP (n-C6:0ACP) + NAD+  (cytoplasm)
   Genes: HPSJM_RS01005

80. 3-oxoacyl-[acyl-carrier-protein] synthase (n-C8:0), EC 2.3.1.41
   H+ + Hexanoyl-ACP (n-C6:0ACP) + Malonyl-[acyl-carrier protein] → 3-Oxooctanoyl-[acyl-carrier protein] + acyl carrier protein + CO2  (cytoplasm)
   Genes: HPSJM_RS01040 and HPSJM_RS02715

81. 3-oxoacyl-[acyl-carrier-protein] reductase (n-C8:0), EC 1.1.1.100
   3-Oxooctanoyl-[acyl-carrier protein] + H+ + NADPH ⇌ (R)-3-Hydroxyoctanoyl-[acyl-carrier protein] + NADP+  (cytoplasm)
   Genes: HPSJM_RS02180 or HPSJM_RS02725 or WP_001160878.1

82. 3-hydroxyacyl-[acyl-carrier-protein] dehydratase (n-C8:0), EC 4.2.1.59
   (R)-3-Hydroxyoctanoyl-[acyl-carrier protein] → H2O + trans-Oct-2-enoyl-[acyl-carrier protein]  (cytoplasm)

83. enoyl-[acyl-carrier-protein] reductase (NADH) (n-C8:0), EC 1.3.1.9
   H+ + NADH + trans-Oct-2-enoyl-[acyl-carrier protein] → NAD+ + Octanoyl-ACP (n-C8:0ACP)  (cytoplasm)
   Genes: HPSJM_RS01005

84. 3-oxoacyl-[acyl-carrier-protein] synthase (n-C10:0), EC 2.3.1.41
   H+ + Malonyl-[acyl-carrier protein] + Octanoyl-ACP (n-C8:0ACP) → 3-Oxodecanoyl-[acyl-carrier protein] + acyl carrier protein + CO2  (cytoplasm)
   Genes: HPSJM_RS01040 and HPSJM_RS02715

85. 3-oxoacyl-[acyl-carrier-protein] reductase (n-C10:0), EC 1.1.1.100
   3-Oxodecanoyl-[acyl-carrier protein] + H+ + NADPH ⇌ (R)-3-Hydroxydecanoyl-[acyl-carrier protein] + NADP+  (cytoplasm)
   Genes: HPSJM_RS02180 or HPSJM_RS02725 or WP_001160878.1

86. 3-hydroxyacyl-[acyl-carrier-protein] dehydratase (n-C10:0), EC 4.2.1.59
   (R)-3-Hydroxydecanoyl-[acyl-carrier protein] → H2O + trans-Dec-2-enoyl-[acyl-carrier protein]  (cytoplasm)

87. enoyl-[acyl-carrier-protein] reductase (NADH) (n-C10:0), EC 1.3.1.9
   H+ + NADH + trans-Dec-2-enoyl-[acyl-carrier protein] → Decanoyl-ACP (n-C10:0ACP) + NAD+  (cytoplasm)
   Genes: HPSJM_RS01005

88. 3-oxoacyl-[acyl-carrier-protein] synthase (n-C12:0), EC 2.3.1.41
   Decanoyl-ACP (n-C10:0ACP) + H+ + Malonyl-[acyl-carrier protein] → 3-Oxododecanoyl-[acyl-carrier protein] + acyl carrier protein + CO2  (cytoplasm)
   Genes: HPSJM_RS01040 and HPSJM_RS02715

89. 3-oxoacyl-[acyl-carrier-protein] reductase (n-C12:0), EC 1.1.1.100
   3-Oxododecanoyl-[acyl-carrier protein] + H+ + NADPH ⇌ (R)-3-Hydroxydodecanoyl-[acyl-carrier protein] + NADP+  (cytoplasm)
   Genes: HPSJM_RS02180 or HPSJM_RS02725 or WP_001160878.1

90. 3-hydroxyacyl-[acyl-carrier-protein] dehydratase (n-C12:0), EC 4.2.1.59
   (R)-3-Hydroxydodecanoyl-[acyl-carrier protein] → H2O + trans-Dodec-2-enoyl-[acyl-carrier protein]  (cytoplasm)

91. enoyl-[acyl-carrier-protein] reductase (NADH) (n-C12:0), EC 1.3.1.9
   H+ + NADH + trans-Dodec-2-enoyl-[acyl-carrier protein] → Dodecanoyl-ACP (n-C12:0ACP) + NAD+  (cytoplasm)
   Genes: HPSJM_RS01005

92. 3-oxoacyl-[acyl-carrier-protein] synthase (n-C14:0), EC 2.3.1.41
   Dodecanoyl-ACP (n-C12:0ACP) + H+ + Malonyl-[acyl-carrier protein] → 3-Oxotetradecanoyl-[acyl-carrier protein] + acyl carrier protein + CO2  (cytoplasm)
   Genes: HPSJM_RS01040 and HPSJM_RS02715

93. 3-oxoacyl-[acyl-carrier-protein] reductase (n-C14:0), EC 1.1.1.100
   3-Oxotetradecanoyl-[acyl-carrier protein] + H+ + NADPH ⇌ (R)-3-Hydroxytetradecanoyl-[acyl-carrier protein] + NADP+  (cytoplasm)
   Genes: HPSJM_RS02725 or HPSJM_RS02180 or WP_001160878.1

94. 3-hydroxyacyl-[acyl-carrier-protein] dehydratase (n-C14:0), EC 4.2.1.59
   (R)-3-Hydroxytetradecanoyl-[acyl-carrier protein] → H2O + trans-Tetradec-2-enoyl-[acyl-carrier protein]  (cytoplasm)

95. enoyl-[acyl-carrier-protein] reductase (NADH) (n-C14:0), EC 1.3.1.9
   H+ + NADH + trans-Tetradec-2-enoyl-[acyl-carrier protein] → Myristoyl-ACP (n-C14:0ACP) + NAD+  (cytoplasm)
   Genes: HPSJM_RS01005

96. 3-oxoacyl-[acyl-carrier-protein] synthase (n-C16:0), EC 2.3.1.41
   H+ + Malonyl-[acyl-carrier protein] + Myristoyl-ACP (n-C14:0ACP) → 3-Oxohexadecanoyl-[acyl-carrier protein] + acyl carrier protein + CO2  (cytoplasm)
   Genes: HPSJM_RS01040 and HPSJM_RS02715

97. 3-oxoacyl-[acyl-carrier-protein] reductase (n-C16:0), EC 1.1.1.100
   3-Oxohexadecanoyl-[acyl-carrier protein] + H+ + NADPH ⇌ R-3-hydroxypalmitoyl-[acyl-carrier protein] + NADP+  (cytoplasm)
   Genes: HPSJM_RS02725 or HPSJM_RS02180 or WP_001160878.1

98. Fatty acid biosynthesis (n-C18:0)
   Acetoacetyl-ACP + 23 H+ + 7 Malonyl-[acyl-carrier protein] + 16 NADPH → 7 acyl carrier protein + 7 CO2 + 8 H2O + 16 NADP+ + Octadecanoyl-ACP (n-C18:0ACP)  (cytoplasm)

99. Fatty Acid Synthase Polyunsaturated Fatty Acid Biosynthesis, EC 2.3.1.85
   3-Oxostearoyl-ACP + H+ + NADPH → 3-Hydroxystearoyl-ACP + NADP+  (cytoplasm)
   Genes: WP_001160878.1

Genes: HPSJM_RS02180, HPSJM_RS02725, WP_001160878.1, HPSJM_RS01040, HPSJM_RS02715, HPSJM_RS01005

Subsystem: Fatty acid synthesis